Cardiolipin Biosynthesis CL(13:0/i-13:0/18:2(9Z,11Z)/22:0) (SMP0624387)

Organism: Rattus norvegicus
Category: Metabolite Pathway / Metabolic
Propagated by homology from SMP0197095

Summary
Cardiolipin (CL) is an important component of the inner mitochondrial membrane where it constitutes about 20% of the total lipid composition. It is essential for the optimal function of numerous enzymes that are involved in mitochondrial energy metabolism (Wikipedia). Cardiolipin biosynthesis occurs mainly in the mitochondria, but there also exists an alternative synthesis route for CDP-diacylglycerol that takes place in the endoplasmic reticulum. This second route may supplement this pathway. All membrane-localized enzymes are coloured dark green in the image. First, dihydroxyacetone phosphate (or glycerone phosphate) from glycolysis is used by the cytosolic enzyme glycerol-3-phosphate dehydrogenase [NAD(+)] to synthesize sn-glycerol 3-phosphate. Second, the mitochondrial outer membrane enzyme glycerol-3-phosphate acyltransferase esterifies an acyl-group to the sn-1 position of sn-glycerol 3-phosphate to form 1-acyl-sn-glycerol 3-phosphate (lysophosphatidic acid or LPA). Third, the enzyme 1-acyl-sn-glycerol-3-phosphate acyltransferase converts LPA into phosphatidic acid (PA or 1,2-diacyl-sn-glycerol 3-phosphate) by esterifying an acyl-group to the sn-2 position of the glycerol backbone. PA is then transferred to the inner mitochondrial membrane to continue cardiolipin synthesis. Fourth, magnesium-dependent phosphatidate cytidylyltransferase catalyzes the conversion of PA into CDP-diacylglycerol. Fifth, CDP-diacylglycerol--glycerol-3-phosphate 3-phosphatidyltransferase synthesizes phosphatidylglycerophosphate (PGP). Sixth, phosphatidylglycerophosphatase and protein-tyrosine phosphatase dephosphorylates PGP to form phosphatidylglycerol (PG). Last, cardiolipin synthase catalyzes the synthesis of cardiolipin by transferring a phosphatidyl group from a second CDP-diacylglycerol to PG. It requires a divalent metal cation cofactor.

References
PMID 15057822, PMID 22673903, PMID 15489334, PMID 15632090